AGORA2 Clostridioides difficile 630: Bile acid metabolism
Organism: Clostridioides difficile 630
12 reactions and 34 genes.

1. NAD(H)-dependent delta6-hydroxysteroid reductase, cholate 7-alpha/beta dehydroxylation pathway
   3-dehydro-delta-4,6-Deoxycholate + H+ + NADH <=> 3-dehydro-delta-4-Deoxycholate + NAD+  (cytosol)
   Genes: 272563.8.2814_17_18.peg or 272563.8.2814_17_18.peg

2. NAD(H)-dependent delta6-hydroxysteroid reductase, allo-DCA forming, cholate 7-alpha/beta dehydroxylation pathway
   3-dehydro-delta-4-Deoxycholate + H+ + NADH <=> 3-dehydro-Deoxycholate + NAD+  (cytosol)
   Genes: 272563.8.2814_17_18.peg or 272563.8.2814_17_18.peg

3. NAD(H)-dependent delta4-hydroxysteroid reductase, allo-DCA forming, cholate 7-alpha/beta dehydroxylation pathway
   3-dehydro-Deoxycholate + H+ + NADH <=> Allodeoxycholic acid + NAD+  (cytosol)
   Genes: 272563.8.2814_17_18.peg or 272563.8.2814_17_18.peg

4. NAD(H)-dependent delta4-hydroxysteroid reductase, cholate 7-alpha/beta dehydroxylation pathway
   3-dehydro-delta-4-Deoxycholate + H+ + NADH <=> 3-dehydro-Deoxycholate + NAD+  (cytosol)
   Genes: 272563.8.2814_17_18.peg or 272563.8.2814_17_18.peg

5. NAD(H)-dependent 3-alpha-hydroxysteroid reductase, cholate 7-alpha/beta dehydroxylation pathway
   3-dehydro-Deoxycholate + H+ + NADH <=> deoxycholic acid + NAD+  (cytosol)
   Genes: 272563.8.3440.peg

6. NAD(H)-dependent delta6-hydroxysteroid reductase, chenodeoxycholate & ursodeoxycholate 7-alpha/beta dehydroxylation pathway
   3-dehydro-delta-4,6-Lithocholate + H+ + NADH <=> 3-dehydro-delta-4-Lithocholate + NAD+  (cytosol)
   Genes: 272563.8.2814_17_18.peg or 272563.8.2814_17_18.peg

7. NAD(H)-dependent delta6-hydroxysteroid reductase, allo-LCA forming, chenodeoxycholate & ursodeoxycholate 7-alpha/beta dehydroxyl... <Preview truncated at 128 characters>
   3-dehydro-delta-4-Lithocholate + H+ + NADH <=> 3-dehydro-Lithocholate + NAD+  (cytosol)
   Genes: 272563.8.2814_17_18.peg or 272563.8.2814_17_18.peg

8. NAD(H)-dependent delta4-hydroxysteroid reductase, allo-LCA forming, chenodeoxycholate & ursodeoxycholate 7-alpha/beta dehydroxyl... <Preview truncated at 128 characters>
   3-dehydro-Lithocholate + H+ + NADH <=> Allolithocholic acid + NAD+  (cytosol)
   Genes: 272563.8.2814_17_18.peg or 272563.8.2814_17_18.peg

9. NAD(H)-dependent delta4-hydroxysteroid reductase, chenodeoxycholate & ursodeoxycholate 7-alpha/beta dehydroxylation pathway
   3-dehydro-delta-4-Lithocholate + H+ + NADH <=> 3-dehydro-Lithocholate + NAD+  (cytosol)
   Genes: 272563.8.2814_17_18.peg or 272563.8.2814_17_18.peg

10. NAD(H)-dependent 3-alpha-hydroxysteroid reductase , chenodeoxycholate & ursodeoxycholate 7-alpha/beta dehydroxylation pathway
   3-dehydro-Lithocholate + H+ + NADH <=> lithocholate + NAD+  (cytosol)
   Genes: 272563.8.3440.peg

11. Glycodeoxycholate hydrolysis by bile salt hydrolase (EC 3.5.1.24)
   Glycodeoxycholic Acid + H2O => deoxycholic acid + Glycine + H+  (extracellular space)
   Genes: WP_011861048.1_A or CDIF630_RS15365 or CDIF630_RS05580 or KNZ77_RS10680 [WP_003433910.1] or CDIF630_RS15170 or CDIF630_RS15300 or CDIF630_RS07385 or CDIF630_RS04595 or CDIF630_RS15315 or CDIF630_RS15035 or CDIF630_RS13305 or CDIF630_RS05985 or WP_011861048.1_B or CDIF630_RS15325 or CDIF630_RS15285 or CDIF630_RS10565 or CDIF630_RS15350 or CDIF630_RS17475 or CDIF630_RS12170 or CDIF630_RS05930 or CDIF630_RS12185 or CDIF630_RS15860 or WP_011861670.1 or CDIF630_RS05925 or CDIF630_RS15340 or WP_011860957.1 or CDIF630_RS05900 or CDIF630_RS00850 or WP_011861677.1 or WP_011861076.1 or WP_011861075.1 or CDIF630_RS15345

12. Taurodeoxycholate hydrolysis by bile salt hydrolase (EC 3.5.1.24)
   H2O + Taurodeoxycholic acid => deoxycholic acid + Taurine  (extracellular space)
   Genes: CDIF630_RS05930 or CDIF630_RS15860 or WP_011861670.1 or CDIF630_RS12185 or CDIF630_RS05925 or CDIF630_RS15340 or CDIF630_RS05900 or CDIF630_RS00850 or WP_011860957.1 or WP_011861677.1 or WP_011861076.1 or WP_011861075.1 or CDIF630_RS15345 or WP_011861048.1_A or CDIF630_RS15365 or CDIF630_RS05580 or KNZ77_RS10680 [WP_003433910.1] or CDIF630_RS15300 or CDIF630_RS15170 or CDIF630_RS07385 or CDIF630_RS15315 or CDIF630_RS04595 or CDIF630_RS05985 or CDIF630_RS13305 or CDIF630_RS15035 or CDIF630_RS10565 or CDIF630_RS15350 or CDIF630_RS17475 or WP_011861048.1_B or CDIF630_RS15325 or CDIF630_RS15285 or CDIF630_RS12170